GCF_964249895.1 (pascalaldo/bigg_models_data): Butanoate metabolism
Organism: an organism or community that the file does not name
12 reactions and 9 genes.
The model file names no subsystems; reactions are grouped by the subsystem or pathway that their identifiers have in BiGG, VMH, KEGG or MetaCyc, so a group may be only a fragment of its pathway.

reaction | equation | compartment | EC | gene rule | PMID
AAAN | Acetaldehyde + Acetyl-CoA + H+ + NADH ⇌ S-acetoin + CoA + NAD+ | cytosol | - | - | -
Alcohol dehydrogenase (butanol) NADP depnedent | Butanol + NADP+ → Butanal + H+ + NADPH | cytosol | 1.1.1.-, 1.1.1.1, 1.1.1.188, 1.1.1.2, 1.1.1.21 | CLOINNGCF_964249895_08025 | -
R R  butanediol dehydrogenase | R R 2 3 Butanediol + NAD+ ⇌ R Acetoin + H+ + NADH | cytosol | 1.1.1.4 | CLOINNGCF_964249895_04215 or CLOINNGCF_964249895_04390 | -
Acetoin dehydrogenase | R Acetoin + NAD+ → Diacetyl + H+ + NADH | cytosol | 1.1.1.303 | CLOINNGCF_964249895_09600 | -
ACTD_1 | Diacetyl + NADH + H+ → R Acetoin + NAD+ | cytosol | - | CLOINNGCF_964249895_07950 | -
Acetoin dehydrogenase | R Acetoin + NADP+ → Diacetyl + H+ + NADPH | cytosol | - | CLOINNGCF_964249895_09600 | -
SAOR | Diacetyl + NADH + H+ → S-acetoin + NAD+ | cytosol | - | CLOINNGCF_964249895_07950 | -
Butyrate kinase | ATP + Butyrate (n-C4:0) ⇌ ADP + Butanoyl phosphate | cytosol | 2.7.2.7 | - | -
Phosphate butyryltransferase | Butanoyl-CoA + Phosphate ⇌ Butanoyl phosphate + CoA | cytosol | 2.3.1.19 | CLOINNGCF_964249895_01930 | -
3-Hydroxybutanoyl-CoA:NADP+ oxidoreductase | Acetoacetyl-CoA + H+ + NADPH ⇌ (S)-3-Hydroxybutanoyl-CoA + NADP+ | cytosol | 1.1.1.157, 1.1.1.35 | CLOINNGCF_964249895_10895 | -
HCO3 equilibration reaction | CO2 + H2O ⇌ H+ + Bicarbonate | cytosol | 4.2.1.1 | CLOINNGCF_964249895_11245 (can also be spontaneous) | -
T2ECR | Crotonoyl-CoA + H+ + NADPH → Butanoyl-CoA + NADP+ | cytosol | - | CLOINNGCF_964249895_10910 | -